# Biosynthesis of secondary metabolites - Amborella trichopoda (part 1 of 5)
KEGG pathway atr01110
Organism: Amborella trichopoda (Eukaryotes > Plants > Basal angiosperms > Amborella family)
Genes are placed on KEGG's reference pathway by orthology. The organism may not use every step.
Class: Pathway map

Phytosterol biosynthesis, squalene 2,3-epoxide => campesterol/sitosterol (module M00917, complete in this genome)
1. (S)-2,3-Epoxysqualene <=> Cycloartenol (R03200, EC 5.4.99.8). Catalysed by cycloartenol synthase: CAS1 (18440783).
2. Cycloartenol <=> 24-Methylidenecycloartanol. Cycloartenol + S-Adenosyl-L-methionine <=> 24-Methylidenecycloartanol + S-Adenosyl-L-homocysteine (R07481, EC 2.1.1.41). Catalysed by sterol 24-C-methyltransferase: 18428920, 18428921, 18428922.
3. 24-Methylidenecycloartanol <=> 3beta-Hydroxy-4beta,14alpha-dimethyl-9beta,19-cyclo-5alpha-ergost-24(24(1))-en-4alpha-carboxylate. 24-Methylidenecycloartanol + 6 Ferrocytochrome b5 + 3 Oxygen + 6 H+ <=> 3beta-Hydroxy-4beta,14alpha-dimethyl-9beta,19-cyclo-5alpha-ergost-24(24(1))-en-4alpha-carboxylate + 6 Ferricytochrome b5 + 4 H2O (R12377, EC 1.14.18.10). Catalysed by plant 4,4-dimethylsterol C-4alpha-methyl-monooxygenase: 18441549.
4. 3beta-Hydroxy-4beta,14alpha-dimethyl-9beta,19-cyclo-5alpha-ergost-24(24(1))-en-4alpha-carboxylate <=> Cycloeucalenone. 3beta-Hydroxy-4beta,14alpha-dimethyl-9beta,19-cyclo-5alpha-ergost-24(24(1))-en-4alpha-carboxylate + NAD+ <=> Cycloeucalenone + NADH + CO2 + H+ (R12371, EC 1.1.1.418). Catalysed by plant 3beta-hydroxysteroid-4alpha-carboxylate 3-dehydrogenase: 18431743, 18433647, 18448731.
5. Cycloeucalenone <=> Cycloeucalenol. Reaction R12399. No gene is listed for this step.
6. Cycloeucalenol <=> Obtusifoliol (R03775, EC 5.5.1.9). Catalysed by cycloeucalenol cycloisomerase: CPI1 (18423006).
7. Obtusifoliol <=> 4alpha-Methyl-5alpha-ergosta-8,14,24(28)-trien-3beta-ol. Obtusifoliol + 3 [Reduced NADPH---hemoprotein reductase] + 3 Oxygen <=> 4alpha-Methyl-5alpha-ergosta-8,14,24(28)-trien-3beta-ol + Formate + 3 [Oxidized NADPH---hemoprotein reductase] + 4 H2O (R05731, EC 1.14.14.154). Catalysed by sterol 14alpha-demethylase: CYP51G1 (18434309).
8. 4alpha-Methyl-5alpha-ergosta-8,14,24(28)-trien-3beta-ol <=> 4alpha-Methylfecosterol. 4alpha-Methyl-5alpha-ergosta-8,14,24(28)-trien-3beta-ol + NADPH + H+ <=> 4alpha-Methylfecosterol + NADP+ (R07483, EC 1.3.1.70). Catalysed by Delta14-sterol reductase: FK (18441424).
9. 4alpha-Methylfecosterol <=> 24-Methylenelophenol (R07484, EC 5.3.3.5). Catalysed by cholestenol Delta-isomerase: HYD1 (18429032).
10. 24-Methylenelophenol <=> 24-Ethylidenelophenol. S-Adenosyl-L-methionine + 24-Methylenelophenol <=> S-Adenosyl-L-homocysteine + 24-Ethylidenelophenol (R05776, EC 2.1.1.143). Catalysed by 24-methylenesterol C-methyltransferase: SMT3 (18424175).
11. 24-Ethylidenelophenol <=> 4alpha-Carboxy-stigmasta-7,24(24(1))-dien-3beta-ol. 24-Ethylidenelophenol + 6 Ferrocytochrome b5 + 3 Oxygen + 6 H+ <=> 4alpha-Carboxy-stigmasta-7,24(24(1))-dien-3beta-ol + 6 Ferricytochrome b5 + 4 H2O (R12379, EC 1.14.18.11). Catalysed by plant 4alpha-monomethylsterol monooxygenase: 18436262.
12. 4alpha-Carboxy-stigmasta-7,24(24(1))-dien-3beta-ol <=> Avenastenone. 4alpha-Carboxy-stigmasta-7,24(24(1))-dien-3beta-ol + NAD+ <=> Avenastenone + NADH + CO2 + H+ (R12376, EC 1.1.1.418). Catalysed by plant 3beta-hydroxysteroid-4alpha-carboxylate 3-dehydrogenase: 18431743, 18433647, 18448731.
13. Avenastenone <=> Delta7-Avenasterol. Reaction R12401. No gene is listed for this step.
14. Delta7-Avenasterol <=> 5-Dehydroavenasterol. Delta7-Avenasterol + 2 Ferrocytochrome b5 + Oxygen + 2 H+ <=> 5-Dehydroavenasterol + 2 Ferricytochrome b5 + 2 H2O (R07486, EC 1.14.19.20). Catalysed by Delta7-sterol 5-desaturase: 18432187.
15. 5-Dehydroavenasterol <=> Isofucosterol (R07487, EC 1.3.1.21). Catalysed by 7-dehydrocholesterol reductase: DWF5 (18440694).
16. Isofucosterol <=> beta-Sitosterol. Isofucosterol + NADPH + H+ <=> beta-Sitosterol + NADP+ (R07488, EC 1.3.1.-). Catalysed by Delta24-sterol reductase: DWF1 (18437615).
17. From the product of step 9: 24-Methylenelophenol <=> 3beta-Hydroxyergosta-7,24(24(1))-dien-4alpha-carboxylate. 24-Methylenelophenol + 6 Ferrocytochrome b5 + 3 Oxygen + 6 H+ <=> 3beta-Hydroxyergosta-7,24(24(1))-dien-4alpha-carboxylate + 6 Ferricytochrome b5 + 4 H2O (R12378, EC 1.14.18.11). Catalysed by plant 4alpha-monomethylsterol monooxygenase: 18436262.
18. 3beta-Hydroxyergosta-7,24(24(1))-dien-4alpha-carboxylate <=> Episterone. 3beta-Hydroxyergosta-7,24(24(1))-dien-4alpha-carboxylate + NAD+ <=> Episterone + NADH + CO2 + H+ (R12375, EC 1.1.1.418). Catalysed by plant 3beta-hydroxysteroid-4alpha-carboxylate 3-dehydrogenase: 18431743, 18433647, 18448731.
19. Episterone <=> Episterol. Reaction R12400. No gene is listed for this step.
20. Episterol <=> 5-Dehydroepisterol. Episterol + 2 Ferrocytochrome b5 + Oxygen + 2 H+ <=> 5-Dehydroepisterol + 2 Ferricytochrome b5 + 2 H2O (R07491, EC 1.14.19.20). Catalysed by Delta7-sterol 5-desaturase: 18432187.
21. 5-Dehydroepisterol <=> 24-Methylenecholesterol (R07492, EC 1.3.1.21). Catalysed by 7-dehydrocholesterol reductase: DWF5.
22. 24-Methylenecholesterol <=> Campesterol. 24-Methylenecholesterol + NADPH + H+ <=> Campesterol + NADP+ (R07493, EC 1.3.1.-). Catalysed by Delta24-sterol reductase: DWF1.

Jasmonic acid biosynthesis (module M00113, complete in this genome)
1. (9Z,12Z,15Z)-Octadecatrienoic acid <=> 13(S)-HPOT. (9Z,12Z,15Z)-Octadecatrienoic acid + Oxygen <=> 13(S)-HPOT (R07869, EC 1.13.11.12). Catalysed by lipoxygenase: 18439494, 18439842, 18439847, LOX6 (18442037), 18448550.
2. 13(S)-HPOT <=> (9Z,15Z)-(13S)-12,13-Epoxyoctadeca-9,11,15-trienoic acid. 13(S)-HPOT <=> (9Z,15Z)-(13S)-12,13-Epoxyoctadeca-9,11,15-trienoic acid + H2O (R07863, EC 4.2.1.92). Catalysed by hydroperoxide dehydratase: AOS (18446004).
3. (9Z,15Z)-(13S)-12,13-Epoxyoctadeca-9,11,15-trienoic acid <=> (9S,13S,15Z)-12-Oxophyto-10,15-dienoate (R03402, EC 5.3.99.6). Catalysed by allene oxide cyclase: 18446965.
4. (9S,13S,15Z)-12-Oxophyto-10,15-dienoate <=> (9S,13S,15Z)-12-Oxo-10,11-dihydrophyto-15-enoate. (9S,13S,15Z)-12-Oxo-10,11-dihydrophyto-15-enoate + NADP+ <=> (9S,13S,15Z)-12-Oxophyto-10,15-dienoate + NADPH + H+ (R03401, EC 1.3.1.42). Catalysed by 12-oxophytodienoic acid reductase: 18429930, OPR3 (18439431), 18443702, 18448469, 18448470, 18448471, 18448474.
5. (9S,13S,15Z)-12-Oxo-10,11-dihydrophyto-15-enoate <=> OPC8-CoA. ATP + (9S,13S,15Z)-12-Oxo-10,11-dihydrophyto-15-enoate + CoA <=> AMP + Diphosphate + OPC8-CoA (R07887, EC 6.2.1.-). Catalysed by OPC-8:0 CoA ligase 1: 105421799, 18424327, 18441124.
6. OPC8-CoA <=> trans-2-Enoyl-OPC8-CoA. OPC8-CoA + FAD <=> trans-2-Enoyl-OPC8-CoA + FADH2 (R07888, EC 1.3.3.6). Catalysed by acyl-CoA oxidase: ACX2 (18421970), 18428210, ACX4 (18433442), 18442263.
7. trans-2-Enoyl-OPC8-CoA <=> 3-Oxo-OPC8-CoA. 3-Hydroxy-OPC8-CoA <=> trans-2-Enoyl-OPC8-CoA + H2O (R07889, EC 4.2.1.17). Catalysed by enoyl-CoA hydratase/3-hydroxyacyl-CoA dehydrogenase: 18426634, 18426635, MFP2 (18430263). Alternatively: 3-Hydroxy-OPC8-CoA + NAD+ <=> 3-Oxo-OPC8-CoA + NADH + H+ (R07890, EC 1.1.1.211, 1.1.1.35). Catalysed by enoyl-CoA hydratase/3-hydroxyacyl-CoA dehydrogenase: 18426634, 18426635, MFP2.
8. 3-Oxo-OPC8-CoA <=> OPC6-CoA. OPC6-CoA + Acetyl-CoA <=> CoA + 3-Oxo-OPC8-CoA (R07891, EC 2.3.1.16). Catalysed by acetyl-CoA acyltransferase 1: 18444168.
9. OPC6-CoA <=> trans-2-Enoyl-OPC6-CoA. OPC6-CoA + FAD <=> trans-2-Enoyl-OPC6-CoA + FADH2 (R07892, EC 1.3.3.6). Catalysed by acyl-CoA oxidase: ACX2, 18428210, ACX4, 18442263.
10. trans-2-Enoyl-OPC6-CoA <=> 3-Oxo-OPC6-CoA. 3-Hydroxy-OPC6-CoA <=> trans-2-Enoyl-OPC6-CoA + H2O (R07893, EC 4.2.1.17). Catalysed by enoyl-CoA hydratase/3-hydroxyacyl-CoA dehydrogenase: 18426634, 18426635, MFP2. Alternatively: 3-Hydroxy-OPC6-CoA + NAD+ <=> 3-Oxo-OPC6-CoA + NADH + H+ (R07894, EC 1.1.1.211, 1.1.1.35). Catalysed by enoyl-CoA hydratase/3-hydroxyacyl-CoA dehydrogenase: 18426634, 18426635, MFP2.
11. 3-Oxo-OPC6-CoA <=> OPC4-CoA. OPC4-CoA + Acetyl-CoA <=> CoA + 3-Oxo-OPC6-CoA (R07895, EC 2.3.1.16). Catalysed by acetyl-CoA acyltransferase 1: 18444168.
12. OPC4-CoA <=> trans-2-Enoyl-OPC4-CoA. OPC4-CoA + FAD <=> trans-2-Enoyl-OPC4-CoA + FADH2 (R07896, EC 1.3.3.6). Catalysed by acyl-CoA oxidase: ACX2, 18428210, ACX4, 18442263.
13. trans-2-Enoyl-OPC4-CoA <=> 3-Oxo-OPC4-CoA. 3-Hydroxy-OPC4-CoA <=> trans-2-Enoyl-OPC4-CoA + H2O (R07897, EC 4.2.1.17). Catalysed by enoyl-CoA hydratase/3-hydroxyacyl-CoA dehydrogenase: 18426634, 18426635, MFP2. Alternatively: 3-Hydroxy-OPC4-CoA + NAD+ <=> 3-Oxo-OPC4-CoA + NADH + H+ (R07898, EC 1.1.1.211, 1.1.1.35). Catalysed by enoyl-CoA hydratase/3-hydroxyacyl-CoA dehydrogenase: 18426634, 18426635, MFP2.
14. 3-Oxo-OPC4-CoA <=> (+)-7-Isojasmonic acid CoA. (+)-7-Isojasmonic acid CoA + Acetyl-CoA <=> CoA + 3-Oxo-OPC4-CoA (R07899, EC 2.3.1.16). Catalysed by acetyl-CoA acyltransferase 1: 18444168.
15. (+)-7-Isojasmonic acid CoA => (+)-7-Isojasmonic acid. Reaction R07902. No gene is listed for this step.

Monolignol biosynthesis, phenylalanine/tyrosine => monolignol (module M00039, complete in this genome)
1. L-Phenylalanine <=> trans-Cinnamate. L-Phenylalanine <=> trans-Cinnamate + Ammonia (R00697, EC 4.3.1.24). Catalysed by phenylalanine ammonia-lyase: 18439368, 18439369, 18439372, 18443160, 18995827.
2. trans-Cinnamate <=> 4-Coumarate. trans-Cinnamate + [Reduced NADPH---hemoprotein reductase] + Oxygen <=> 4-Coumarate + [Oxidized NADPH---hemoprotein reductase] + H2O (R02253, EC 1.14.14.91). Catalysed by trans-cinnamate 4-monooxygenase: C4H (18432337), 18440762.
3. New starting compound: L-Tyrosine <=> 4-Coumarate. Reaction R00737. No gene is listed for this step.
4. 4-Coumarate <=> p-Coumaroyl-CoA. ATP + 4-Coumarate + CoA <=> AMP + Diphosphate + p-Coumaroyl-CoA (R01616, EC 6.2.1.12). Catalysed by 4-coumarate--CoA ligase: 18432876, 18435511, ACOS5 (18440800), 18441887, 18443822, 18443861.
5. p-Coumaroyl-CoA <=> 4-Hydroxycinnamyl aldehyde. 4-Hydroxycinnamyl aldehyde + CoA + NADP+ <=> p-Coumaroyl-CoA + NADPH + H+ (R01615, EC 1.2.1.44). Catalysed by cinnamoyl-CoA reductase: 18447024.
6. 4-Hydroxycinnamyl aldehyde <=> 4-Coumaryl alcohol. 4-Hydroxycinnamyl aldehyde + NADPH + H+ <=> 4-Coumaryl alcohol + NADP+ (R07437, EC 1.1.1.195). Catalysed by cinnamyl-alcohol dehydrogenase: CAD1 (18436416), 18436972.
7. From the product of step 4: p-Coumaroyl-CoA <=> 4-Coumaroylshikimate. p-Coumaroyl-CoA + Shikimate <=> CoA + 4-Coumaroylshikimate (R02416, EC 2.3.1.133). Catalysed by shikimate O-hydroxycinnamoyltransferase: 18421837, 18429415, 18429417, 18429419, 18429420, 18429888, 18434870, 18434871, 18442729, 18442780.
8. 4-Coumaroylshikimate <=> 5-O-Caffeoylshikimic acid. 4-Coumaroylshikimate + [Reduced NADPH---hemoprotein reductase] + Oxygen <=> 5-O-Caffeoylshikimic acid + [Oxidized NADPH---hemoprotein reductase] + H2O (R06582, EC 1.14.14.96). Catalysed by 5-O-(4-coumaroyl)-D-quinate 3'-monooxygenase: CYP98A3 (18427105), 18441256.
9. 5-O-Caffeoylshikimic acid <=> Caffeoyl-CoA. 5-O-Caffeoylshikimic acid + CoA <=> Caffeoyl-CoA + Shikimate (R07433, EC 2.3.1.133). Catalysed by shikimate O-hydroxycinnamoyltransferase: 18421837, 18429415, 18429417, 18429419, 18429420, 18429888, 18434870, 18434871, 18442729, 18442780.
10. Caffeoyl-CoA <=> Feruloyl-CoA. S-Adenosyl-L-methionine + Caffeoyl-CoA <=> S-Adenosyl-L-homocysteine + Feruloyl-CoA (R01942, EC 2.1.1.104). Catalysed by caffeoyl-CoA O-methyltransferase: 18443741, 18443743, 18443744, 18443747, CCOAOMT1 (18446300).
11. Feruloyl-CoA <=> Coniferyl aldehyde. Coniferyl aldehyde + CoA + NADP+ <=> Feruloyl-CoA + NADPH + H+ (R02193, EC 1.2.1.44). Catalysed by cinnamoyl-CoA reductase: 18447024.
12. Coniferyl aldehyde <=> Coniferyl alcohol. Coniferyl alcohol + NADP+ <=> Coniferyl aldehyde + NADPH + H+ (R02593, EC 1.1.1.195). Catalysed by cinnamyl-alcohol dehydrogenase: CAD1, 18436972.
13. From the product of step 11: Coniferyl aldehyde <=> 5-Hydroxyconiferaldehyde. Coniferyl aldehyde + NADPH + H+ + Oxygen <=> 5-Hydroxyconiferaldehyde + NADP+ + H2O (R06572, EC 1.14.13.-). Catalysed by ferulate-5-hydroxylase: 18424510.
14. 5-Hydroxyconiferaldehyde <=> Sinapoyl aldehyde. 5-Hydroxyconiferaldehyde + S-Adenosyl-L-methionine <=> Sinapoyl aldehyde + S-Adenosyl-L-homocysteine (R06576, EC 2.1.1.68). Catalysed by caffeic acid 3-O-methyltransferase / acetylserotonin O-methyltransferase / flavone 3'-O-methyltransferase: OMT1 (18424568).
15. Sinapoyl aldehyde <=> Sinapyl alcohol. Sinapyl alcohol + NADP+ <=> Sinapoyl aldehyde + NADPH + H+ (R03918, EC 1.1.1.195). Catalysed by cinnamyl-alcohol dehydrogenase: CAD1, 18436972.

Tocopherol/tocotorienol biosynthesis, homogentisate + phytyl/geranylgeranyl-PP => tocopherol/tocotorienol (module M00112, complete in this genome)
1. Phytyl diphosphate + Homogentisate <=> 2-Methyl-6-phytylquinol. Phytyl diphosphate + Homogentisate <=> 2-Methyl-6-phytylquinol + Diphosphate + CO2 (R07500, EC 2.5.1.115). Catalysed by homogentisate phytyltransferase / homogentisate geranylgeranyltransferase: 18435574, 18438637.
2. 2-Methyl-6-phytylquinol <=> 2,3-Dimethyl-5-phytylquinol. 2-Methyl-6-phytylquinol + S-Adenosyl-L-methionine <=> 2,3-Dimethyl-5-phytylquinol + S-Adenosyl-L-homocysteine (R07501, EC 2.1.1.295). Catalysed by MPBQ/MSBQ methyltransferase: APG1 (18429566).
3. 2,3-Dimethyl-5-phytylquinol <=> gamma-Tocopherol (R07502, EC 5.5.1.24). Catalysed by tocopherol cyclase: VTE1 (18426679).
4. gamma-Tocopherol <=> alpha-Tocopherol. S-Adenosyl-L-methionine + gamma-Tocopherol <=> S-Adenosyl-L-homocysteine + alpha-Tocopherol (R07236, EC 2.1.1.95). Catalysed by tocopherol O-methyltransferase: G-TMT (110006333), 18443978.
5. From the product of step 1: 2-Methyl-6-phytylquinol <=> delta-Tocopherol (R07503, EC 5.5.1.24). Catalysed by tocopherol cyclase: VTE1.
6. delta-Tocopherol <=> beta-Tocopherol. delta-Tocopherol + S-Adenosyl-L-methionine <=> beta-Tocopherol + S-Adenosyl-L-homocysteine (R07504, EC 2.1.1.95). Catalysed by tocopherol O-methyltransferase: G-TMT, 18443978.
7. From the substrate of step 1: Geranylgeranyl diphosphate + Homogentisate <=> 6-Geranylgeranyl-2-methylbenzene-1,4-diol. Geranylgeranyl diphosphate + Homogentisate <=> Diphosphate + 6-Geranylgeranyl-2-methylbenzene-1,4-diol + CO2 (R10708, EC 2.5.1.116). Catalysed by homogentisate phytyltransferase / homogentisate geranylgeranyltransferase: 18435574, 18438637.
8. 6-Geranylgeranyl-2-methylbenzene-1,4-diol <=> 6-Geranylgeranyl-2,3-dimethylbenzene-1,4-diol. S-Adenosyl-L-methionine + 6-Geranylgeranyl-2-methylbenzene-1,4-diol <=> S-Adenosyl-L-homocysteine + 6-Geranylgeranyl-2,3-dimethylbenzene-1,4-diol (R10710, EC 2.1.1.295). Catalysed by MPBQ/MSBQ methyltransferase: APG1.
9. 6-Geranylgeranyl-2,3-dimethylbenzene-1,4-diol <=> gamma-Tocotrienol. gamma-Tocotrienol <=> 6-Geranylgeranyl-2,3-dimethylbenzene-1,4-diol (R10624, EC 5.5.1.24). Catalysed by tocopherol cyclase: VTE1.
10. gamma-Tocotrienol <=> alpha-Tocotrienol. S-Adenosyl-L-methionine + gamma-Tocotrienol <=> S-Adenosyl-L-homocysteine + alpha-Tocotrienol (R10491, EC 2.1.1.95). Catalysed by tocopherol O-methyltransferase: G-TMT, 18443978.
11. From the product of step 7: 6-Geranylgeranyl-2-methylbenzene-1,4-diol <=> delta-Tocotrienol. delta-Tocotrienol <=> 6-Geranylgeranyl-2-methylbenzene-1,4-diol (R10623, EC 5.5.1.24). Catalysed by tocopherol cyclase: VTE1.
12. delta-Tocotrienol <=> beta-Tocotrienol. S-Adenosyl-L-methionine + delta-Tocotrienol <=> S-Adenosyl-L-homocysteine + beta-Tocotrienol (R10492, EC 2.1.1.95). Catalysed by tocopherol O-methyltransferase: G-TMT, 18443978.

Lycopene biosynthesis, geranylgeranyl-PP => lycopene (module M00097, complete in this genome)
1. Geranylgeranyl diphosphate <=> Prephytoene diphosphate. 2 Geranylgeranyl diphosphate <=> Diphosphate + Prephytoene diphosphate (R02065, EC 2.5.1.32). Catalysed by 15-cis-phytoene synthase: 18432609, 18443117, 18445377.
2. Prephytoene diphosphate <=> 15-cis-Phytoene. Prephytoene diphosphate <=> Diphosphate + 15-cis-Phytoene (R04218, EC 2.5.1.32). Catalysed by 15-cis-phytoene synthase: 18432609, 18443117, 18445377.
3. 15-cis-Phytoene <=> 15,9'-dicis-Phytofluene. 15-cis-Phytoene + Plastoquinone <=> 15,9'-dicis-Phytofluene + Plastoquinol (R09653, EC 1.3.5.5). Catalysed by 15-cis-phytoene desaturase: PDS3 (18427456).
4. 15,9'-dicis-Phytofluene <=> 9,15,9'-tricis-zeta-Carotene. 15,9'-dicis-Phytofluene + Plastoquinone <=> 9,15,9'-tricis-zeta-Carotene + Plastoquinol (R09654, EC 1.3.5.5). Catalysed by 15-cis-phytoene desaturase: PDS3.
5. 9,15,9'-tricis-zeta-Carotene <=> 9,9'-dicis-zeta-Carotene (R09655, EC 5.2.1.12). Catalysed by zeta-carotene isomerase: Z-ISO (18438214).
6. 9,9'-dicis-zeta-Carotene <=> 7,9,9'-tricis-Neurosporene. 9,9'-dicis-zeta-Carotene + Quinone <=> 7,9,9'-tricis-Neurosporene + Hydroquinone (R09656, EC 1.3.5.6). Catalysed by zeta-carotene desaturase: ZDS (18448792).
7. 7,9,9'-tricis-Neurosporene <=> 7,9,7',9'-tetracis-Lycopene. 7,9,9'-tricis-Neurosporene + Quinone <=> 7,9,7',9'-tetracis-Lycopene + Hydroquinone (R09658, EC 1.3.5.6). Catalysed by zeta-carotene desaturase: ZDS.
8. 7,9,7',9'-tetracis-Lycopene <=> Lycopene (R07512, EC 5.2.1.13). Catalysed by prolycopene isomerase: CRTISO (18421603).
9. From the product of step 2: 15-cis-Phytoene <=> all-trans-Phytofluene. Reaction R09692. No gene is listed for this step.
10. all-trans-Phytofluene <=> all-trans-zeta-Carotene. all-trans-Phytofluene + Acceptor <=> all-trans-zeta-Carotene + Reduced acceptor (R04787, EC 1.3.5.5). Catalysed by 15-cis-phytoene desaturase: PDS3.
11. all-trans-zeta-Carotene <=> all-trans-Neurosporene. all-trans-zeta-Carotene + Reduced acceptor + Oxygen <=> all-trans-Neurosporene + 2 H2O + Acceptor (R04798, EC 1.3.5.6). Catalysed by zeta-carotene desaturase: ZDS.
12. all-trans-Neurosporene <=> Lycopene. all-trans-Neurosporene + Reduced acceptor + Oxygen <=> Lycopene + Acceptor + 2 H2O (R04800, EC 1.3.5.6). Catalysed by zeta-carotene desaturase: ZDS.

Photorespiration (module M00532, complete in this genome)
1. D-Ribulose 1,5-bisphosphate <=> 2-Phosphoglycolate + 3-Phospho-D-glycerate. D-Ribulose 1,5-bisphosphate + Oxygen <=> 3-Phospho-D-glycerate + 2-Phosphoglycolate (R03140, EC 4.1.1.39). Catalysed by ribulose-bisphosphate carboxylase large chain: rbcL (2546579); ribulose-bisphosphate carboxylase small chain: 18432099, 18446483.
2. 2-Phosphoglycolate <=> Glycolate. 2-Phosphoglycolate + H2O <=> Glycolate + Orthophosphate (R01334, EC 3.1.3.18). Catalysed by phosphoglycolate phosphatase: PGLP2 (18447585), 18448526.
3. Glycolate + Oxygen <=> Glyoxylate + Hydrogen peroxide (R00475, EC 1.1.3.15). Catalysed by (S)-2-hydroxy-acid oxidase: 18427326, 18433745.
4. Hydrogen peroxide <=> Oxygen. 2 Hydrogen peroxide <=> Oxygen + 2 H2O (R00009, EC 1.11.1.6). Catalysed by catalase: 18424073, 18424075.
5. From the product of step 3: Glyoxylate + L-Glutamate <=> 2-Oxoglutarate + Glycine. Glycine + 2-Oxoglutarate <=> Glyoxylate + L-Glutamate (R00372, EC 2.6.1.4, 2.6.1.44). Catalysed by alanine-glyoxylate transaminase / (R)-3-amino-2-methylpropionate-pyruvate transaminase: 18422179, 18433551; alanine-glyoxylate transaminase / serine-glyoxylate transaminase / serine-pyruvate transaminase: AGT (18433220); glutamate--glyoxylate aminotransferase: 18430615.
- Alternative to step 5: Glyoxylate => Glycine. L-Alanine + Glyoxylate <=> Pyruvate + Glycine (R00369, EC 2.6.1.44). Catalysed by alanine-glyoxylate transaminase / (R)-3-amino-2-methylpropionate-pyruvate transaminase: 18422179, 18433551; alanine-glyoxylate transaminase / serine-glyoxylate transaminase / serine-pyruvate transaminase: AGT; glutamate--glyoxylate aminotransferase: 18430615.
6. Glycine <=> L-Serine. 5,10-Methylenetetrahydrofolate + Glycine + H2O <=> Tetrahydrofolate + L-Serine (R00945, EC 2.1.2.1). Catalysed by glycine hydroxymethyltransferase: 110006550, 110008168, 18438270, SHM3 (18441154), SHM1 (18446429), 18449100.
7. L-Serine + Glyoxylate <=> Hydroxypyruvate + Glycine (R00588, EC 2.6.1.45). Catalysed by alanine-glyoxylate transaminase / serine-glyoxylate transaminase / serine-pyruvate transaminase: AGT.
8. Hydroxypyruvate <=> D-Glycerate. D-Glycerate + NAD+ <=> Hydroxypyruvate + NADH + H+ (R01388, EC 1.1.1.29, 1.1.1.81). Catalysed by glycerate dehydrogenase: HPR (18436634); glyoxylate/hydroxypyruvate reductase: 18424495. Alternatively: D-Glycerate + NADP+ <=> Hydroxypyruvate + NADPH + H+ (R01392, EC 1.1.1.79, 1.1.1.81). Catalysed by glyoxylate/hydroxypyruvate reductase: 18424495; glyoxylate/succinic semialdehyde reductase: GLYR2 (18421900), GLYR1 (18439504).
9. D-Glycerate <=> 3-Phospho-D-glycerate. ATP + D-Glycerate <=> ADP + 3-Phospho-D-glycerate (R01514, EC 2.7.1.31). Catalysed by D-glycerate 3-kinase: 18425009.
10. From the product of step 7: Glycine <=> Ammonia. Glycine + Tetrahydrofolate + NAD+ <=> 5,10-Methylenetetrahydrofolate + Ammonia + CO2 + NADH + H+ (R01221, EC 1.4.1.27). Catalysed by glycine cleavage system P protein (glycine dehydrogenase): 18448171; dihydrolipoyl dehydrogenase: 18431228, 18437335, 18448186; glycine cleavage system T protein (aminomethyltransferase): 18445781; glycine cleavage system H protein: 18437416, 18443226.

Valine/isoleucine biosynthesis, pyruvate => valine / 2-oxobutanoate => isoleucine (module M00019, complete in this genome)
1. Pyruvate <=> (S)-2-Acetolactate. (S)-2-Acetolactate + CO2 <=> 2 Pyruvate (R00226, EC 2.2.1.6). Catalysed by acetolactate synthase I/II/III large subunit: 18438022, 18448092; acetolactate synthase I/III small subunit: 18448635.
2. (S)-2-Acetolactate <=> 3-Hydroxy-3-methyl-2-oxobutanoic acid (R05071, EC 1.1.1.86). Catalysed by ketol-acid reductoisomerase: 18442150.
3. 3-Hydroxy-3-methyl-2-oxobutanoic acid <=> (R)-2,3-Dihydroxy-3-methylbutanoate. (R)-2,3-Dihydroxy-3-methylbutanoate + NADP+ <=> 3-Hydroxy-3-methyl-2-oxobutanoic acid + NADPH + H+ (R04440, EC 1.1.1.86). Catalysed by ketol-acid reductoisomerase: 18442150.
- Alternative to steps 2-3: (S)-2-Acetolactate => (R)-2,3-Dihydroxy-3-methylbutanoate. (R)-2,3-Dihydroxy-3-methylbutanoate + NADP+ <=> (S)-2-Acetolactate + NADPH + H+ (R04439, EC 1.1.1.86). Catalysed by ketol-acid reductoisomerase: 18442150.
4. (R)-2,3-Dihydroxy-3-methylbutanoate <=> 3-Methyl-2-oxobutanoic acid. (R)-2,3-Dihydroxy-3-methylbutanoate <=> 3-Methyl-2-oxobutanoic acid + H2O (R04441, EC 4.2.1.9). Catalysed by dihydroxy-acid dehydratase: 18444052.
5. 3-Methyl-2-oxobutanoic acid <=> L-Valine. L-Valine + 2-Oxoglutarate <=> 3-Methyl-2-oxobutanoic acid + L-Glutamate (R01214, EC 2.6.1.42). Catalysed by branched-chain amino acid aminotransferase: 105421530, 105421531, 18424263, 18445575, 18445578.
6. New starting compound: 2-Oxobutanoate <=> (S)-2-Aceto-2-hydroxybutanoate. Pyruvate + 2-Oxobutanoate <=> (S)-2-Aceto-2-hydroxybutanoate + CO2 (R08648, EC 2.2.1.6). Catalysed by acetolactate synthase I/II/III large subunit: 18438022, 18448092; acetolactate synthase I/III small subunit: 18448635.
7. (S)-2-Aceto-2-hydroxybutanoate <=> (R)-3-Hydroxy-3-methyl-2-oxopentanoate (R05069, EC 1.1.1.86). Catalysed by ketol-acid reductoisomerase: 18442150.
8. (R)-3-Hydroxy-3-methyl-2-oxopentanoate <=> (R)-2,3-Dihydroxy-3-methylpentanoate. (R)-2,3-Dihydroxy-3-methylpentanoate + NADP+ <=> (R)-3-Hydroxy-3-methyl-2-oxopentanoate + NADPH + H+ (R05068, EC 1.1.1.86). Catalysed by ketol-acid reductoisomerase: 18442150.
9. (R)-2,3-Dihydroxy-3-methylpentanoate <=> (S)-3-Methyl-2-oxopentanoic acid. (R)-2,3-Dihydroxy-3-methylpentanoate <=> (S)-3-Methyl-2-oxopentanoic acid + H2O (R05070, EC 4.2.1.9). Catalysed by dihydroxy-acid dehydratase: 18444052.
10. (S)-3-Methyl-2-oxopentanoic acid <=> L-Isoleucine. L-Isoleucine + 2-Oxoglutarate <=> (S)-3-Methyl-2-oxopentanoic acid + L-Glutamate (R02199, EC 2.6.1.42). Catalysed by branched-chain amino acid aminotransferase: 105421530, 105421531, 18424263, 18445575, 18445578.

Histidine biosynthesis, PRPP => histidine (module M00026, complete in this genome)
1. 5-Phospho-alpha-D-ribose 1-diphosphate <=> 1-(5-Phospho-D-ribosyl)-ATP. 1-(5-Phospho-D-ribosyl)-ATP + Diphosphate <=> ATP + 5-Phospho-alpha-D-ribose 1-diphosphate (R01071, EC 2.4.2.17). Catalysed by ATP phosphoribosyltransferase: 18424105.
2. 1-(5-Phospho-D-ribosyl)-ATP <=> Phosphoribosyl-AMP. 1-(5-Phospho-D-ribosyl)-ATP + H2O <=> Phosphoribosyl-AMP + Diphosphate (R04035, EC 3.6.1.31). Catalysed by phosphoribosyl-AMP cyclohydrolase / phosphoribosyl-ATP pyrophosphohydrolase: AT-IE (18442342).
3. Phosphoribosyl-AMP <=> 5-(5-Phospho-D-ribosylaminoformimino)-1-(5-phosphoribosyl)-imidazole-4-carboxamide. Phosphoribosyl-AMP + H2O <=> 5-(5-Phospho-D-ribosylaminoformimino)-1-(5-phosphoribosyl)-imidazole-4-carboxamide (R04037, EC 3.5.4.19). Catalysed by phosphoribosyl-AMP cyclohydrolase / phosphoribosyl-ATP pyrophosphohydrolase: AT-IE.
4. 5-(5-Phospho-D-ribosylaminoformimino)-1-(5-phosphoribosyl)-imidazole-4-carboxamide <=> N-(5'-Phospho-D-1'-ribulosylformimino)-5-amino-1-(5''-phospho-D-ribosyl)-4-imidazolecarboxamide (R04640, EC 5.3.1.16). Catalysed by phosphoribosylformimino-5-aminoimidazole carboxamide ribotide isomerase: APG10 (18432206).
5. N-(5'-Phospho-D-1'-ribulosylformimino)-5-amino-1-(5''-phospho-D-ribosyl)-4-imidazolecarboxamide <=> D-erythro-1-(Imidazol-4-yl)glycerol 3-phosphate. N-(5'-Phospho-D-1'-ribulosylformimino)-5-amino-1-(5''-phospho-D-ribosyl)-4-imidazolecarboxamide + L-Glutamine <=> D-erythro-1-(Imidazol-4-yl)glycerol 3-phosphate + 1-(5'-Phosphoribosyl)-5-amino-4-imidazolecarboxamide + L-Glutamate (R04558, EC 4.3.2.10). Catalysed by imidazole glycerol-phosphate synthase: AT-HF (18447237).
6. D-erythro-1-(Imidazol-4-yl)glycerol 3-phosphate <=> 3-(Imidazol-4-yl)-2-oxopropyl phosphate. D-erythro-1-(Imidazol-4-yl)glycerol 3-phosphate <=> 3-(Imidazol-4-yl)-2-oxopropyl phosphate + H2O (R03457, EC 4.2.1.19). Catalysed by imidazoleglycerol-phosphate dehydratase: 18421417, 18424156.
7. 3-(Imidazol-4-yl)-2-oxopropyl phosphate <=> L-Histidinol phosphate. L-Histidinol phosphate + 2-Oxoglutarate <=> 3-(Imidazol-4-yl)-2-oxopropyl phosphate + L-Glutamate (R03243, EC 2.6.1.9). Catalysed by histidinol-phosphate aminotransferase: 18441054.
8. L-Histidinol phosphate <=> L-Histidinol. L-Histidinol phosphate + H2O <=> L-Histidinol + Orthophosphate (R03013, EC 3.1.3.15). Catalysed by inositol-phosphate phosphatase / L-galactose 1-phosphate phosphatase / histidinol-phosphatase: IMPL2 (18426768).
9. L-Histidinol <=> L-Histidinal. L-Histidinol + NAD+ <=> L-Histidinal + NADH + H+ (R03012, EC 1.1.1.23). Catalysed by histidinol dehydrogenase: HDH (18441548).
10. L-Histidinal <=> L-Histidine. L-Histidinal + H2O + NAD+ <=> L-Histidine + NADH + H+ (R01163, EC 1.1.1.23). Catalysed by histidinol dehydrogenase: HDH.

Heme biosynthesis, plants and bacteria, glutamate => heme (module M00121, complete in this genome)
1. L-Glutamate <=> L-Glutamyl-tRNA(Glu). tRNA(Glu) + L-Glutamate + ATP <=> L-Glutamyl-tRNA(Glu) + Diphosphate + AMP (R05578, EC 6.1.1.17). Catalysed by glutamyl-tRNA synthetase: 18430190, ERS (18439740), 18448381.
2. L-Glutamyl-tRNA(Glu) <=> (S)-4-Amino-5-oxopentanoate. L-Glutamyl-tRNA(Glu) + NADPH + H+ <=> (S)-4-Amino-5-oxopentanoate + tRNA(Glu) + NADP+ (R04109, EC 1.2.1.70). Catalysed by glutamyl-tRNA reductase: 18421629, 18426711.
3. (S)-4-Amino-5-oxopentanoate <=> 5-Aminolevulinate. 5-Aminolevulinate <=> (S)-4-Amino-5-oxopentanoate (R02272, EC 5.4.3.8). Catalysed by glutamate-1-semialdehyde 2,1-aminomutase: 18434459.
4. 5-Aminolevulinate <=> Porphobilinogen. 2 5-Aminolevulinate <=> Porphobilinogen + 2 H2O (R00036, EC 4.2.1.24). Catalysed by porphobilinogen synthase: HEMB1 (18434002).
5. Porphobilinogen <=> Hydroxymethylbilane. 4 Porphobilinogen + H2O <=> Hydroxymethylbilane + 4 Ammonia (R00084, EC 2.5.1.61). Catalysed by hydroxymethylbilane synthase: HEMC (18443080).
6. Hydroxymethylbilane <=> Uroporphyrinogen III. Hydroxymethylbilane <=> Uroporphyrinogen III + H2O (R03165, EC 4.2.1.75). Catalysed by uroporphyrinogen-III synthase: HEMD (18425490).
7. Uroporphyrinogen III <=> Coproporphyrinogen III. Uroporphyrinogen III <=> Coproporphyrinogen III + 4 CO2 (R03197, EC 4.1.1.37). Catalysed by uroporphyrinogen decarboxylase: HEME1 (18432749), HEME2 (18433574), 18437336.
8. Coproporphyrinogen III <=> Protoporphyrinogen IX. Coproporphyrinogen III + Oxygen <=> Protoporphyrinogen IX + 2 CO2 + 2 H2O (R03220, EC 1.3.3.3). Catalysed by coproporphyrinogen III oxidase: LIN2 (18443275).
9. Protoporphyrinogen IX <=> Protoporphyrin. Protoporphyrinogen IX + 3 Oxygen <=> Protoporphyrin + 3 Hydrogen peroxide (R03222, EC 1.3.3.4). Catalysed by protoporphyrinogen/coproporphyrinogen III oxidase: 18430161, HEMG2 (18435026).
10. Protoporphyrin <=> Heme. Protoporphyrin + Fe2+ <=> Heme + 2 H+ (R00310, EC 4.98.1.1). Catalysed by protoporphyrin/coproporphyrin ferrochelatase: 18423902, 18443751.

Phylloquinone biosynthesis, chorismate (+ phytyl-PP) => phylloquinol (module M00932, complete in this genome)
1. Chorismate <=> Isochorismate (R01717, EC 5.4.4.2). Catalysed by menaquinone-specific isochorismate synthase: ICS2 (18431948); isochorismate synthase / 2-succinyl-5-enolpyruvyl-6-hydroxy-3-cyclohexene-1-carboxylate synthase / 2-succinyl-6-hydroxy-2,4-cyclohexadiene-1-carboxylate synthase / o-succinylbenzoate synthase: PHYLLO (18433994).
2. Isochorismate <=> 2-Succinyl-5-enolpyruvyl-6-hydroxy-3-cyclohexene-1-carboxylate. Isochorismate + 2-Oxoglutarate <=> 2-Succinyl-5-enolpyruvyl-6-hydroxy-3-cyclohexene-1-carboxylate + CO2 (R08165, EC 2.2.1.9). Catalysed by isochorismate synthase / 2-succinyl-5-enolpyruvyl-6-hydroxy-3-cyclohexene-1-carboxylate synthase / 2-succinyl-6-hydroxy-2,4-cyclohexadiene-1-carboxylate synthase / o-succinylbenzoate synthase: PHYLLO.
3. 2-Succinyl-5-enolpyruvyl-6-hydroxy-3-cyclohexene-1-carboxylate <=> (1R,6R)-6-Hydroxy-2-succinylcyclohexa-2,4-diene-1-carboxylate. 2-Succinyl-5-enolpyruvyl-6-hydroxy-3-cyclohexene-1-carboxylate <=> (1R,6R)-6-Hydroxy-2-succinylcyclohexa-2,4-diene-1-carboxylate + Pyruvate (R08166, EC 4.2.99.20). Catalysed by isochorismate synthase / 2-succinyl-5-enolpyruvyl-6-hydroxy-3-cyclohexene-1-carboxylate synthase / 2-succinyl-6-hydroxy-2,4-cyclohexadiene-1-carboxylate synthase / o-succinylbenzoate synthase: PHYLLO.
4. (1R,6R)-6-Hydroxy-2-succinylcyclohexa-2,4-diene-1-carboxylate <=> 2-Succinylbenzoate. 2-Succinylbenzoate + H2O <=> (1R,6R)-6-Hydroxy-2-succinylcyclohexa-2,4-diene-1-carboxylate (R04031, EC 4.2.1.113). Catalysed by isochorismate synthase / 2-succinyl-5-enolpyruvyl-6-hydroxy-3-cyclohexene-1-carboxylate synthase / 2-succinyl-6-hydroxy-2,4-cyclohexadiene-1-carboxylate synthase / o-succinylbenzoate synthase: PHYLLO.
5. 2-Succinylbenzoate <=> 2-Succinylbenzoyl-CoA. ATP + 2-Succinylbenzoate + CoA <=> AMP + Diphosphate + 2-Succinylbenzoyl-CoA (R04030, EC 6.2.1.26). Catalysed by o-succinylbenzoate---CoA ligase: AAE14 (18435904).
6. 2-Succinylbenzoyl-CoA <=> 1,4-Dihydroxy-2-naphthoyl-CoA. 2-Succinylbenzoyl-CoA <=> 1,4-Dihydroxy-2-naphthoyl-CoA + H2O (R07263, EC 4.1.3.36). Catalysed by naphthoate synthase: ECHID (18430509).
7. 1,4-Dihydroxy-2-naphthoyl-CoA <=> 1,4-Dihydroxy-2-naphthoate. 1,4-Dihydroxy-2-naphthoyl-CoA + H2O <=> 1,4-Dihydroxy-2-naphthoate + CoA (R07262, EC 3.1.2.28). Catalysed by 1,4-dihydroxy-2-naphthoyl-CoA hydrolase: DHNAT1 (18430152).
8. 1,4-Dihydroxy-2-naphthoate => 2-Carboxy-1,4-naphthoquinone. Reaction R12254. No gene is listed for this step.
9. 2-Carboxy-1,4-naphthoquinone + Phytyl diphosphate <=> 2-Phytyl-1,4-naphthoquinone. Phytyl diphosphate + 2-Carboxy-1,4-naphthoquinone <=> 2-Phytyl-1,4-naphthoquinone + Diphosphate + CO2 (R12255, EC 2.5.1.130). Catalysed by 2-carboxy-1,4-naphthoquinone phytyltransferase: 18426868, ABC4 (18443014).
10. 2-Phytyl-1,4-naphthoquinone <=> Demethylphylloquinol. 2-Phytyl-1,4-naphthoquinone + NADPH + H+ <=> Demethylphylloquinol + NADP+ (R11061, EC 1.6.5.12). Catalysed by demethylphylloquinone reductase: NDC1 (18429029).
11. Demethylphylloquinol <=> Phylloquinol. Demethylphylloquinol + S-Adenosyl-L-methionine <=> Phylloquinol + S-Adenosyl-L-homocysteine (R04994, EC 2.1.1.329). Catalysed by demethylphylloquinol methyltransferase: 105420369, 105420370.

C5 isoprenoid biosynthesis, non-mevalonate pathway (module M00096, complete in this genome)
1. D-Glyceraldehyde 3-phosphate + Pyruvate <=> 1-Deoxy-D-xylulose 5-phosphate. Pyruvate + D-Glyceraldehyde 3-phosphate <=> 1-Deoxy-D-xylulose 5-phosphate + CO2 (R05636, EC 2.2.1.7). Catalysed by 1-deoxy-D-xylulose-5-phosphate synthase: 18435464, 18442616, 18444693, 18445165.
2. 1-Deoxy-D-xylulose 5-phosphate <=> 2-C-Methyl-D-erythritol 4-phosphate. 2-C-Methyl-D-erythritol 4-phosphate + NADP+ <=> 1-Deoxy-D-xylulose 5-phosphate + NADPH + H+ (R05688, EC 1.1.1.267). Catalysed by 1-deoxy-D-xylulose-5-phosphate reductoisomerase: DXR (18434867).
3. 2-C-Methyl-D-erythritol 4-phosphate <=> 4-(Cytidine 5'-diphospho)-2-C-methyl-D-erythritol. 2-C-Methyl-D-erythritol 4-phosphate + CTP <=> 4-(Cytidine 5'-diphospho)-2-C-methyl-D-erythritol + Diphosphate (R05633, EC 2.7.7.60). Catalysed by 2-C-methyl-D-erythritol 4-phosphate cytidylyltransferase: 18427825.
